One subsystem of model_delbrueckii (saranicolesousa/S4WC), a genome-scale metabolic model of an organism or community that the file does not name: 10 reactions and 17 genes.
The model file names no subsystems; reactions are grouped by the subsystem or pathway that their identifiers have in BiGG, VMH, KEGG or MetaCyc, so a group may be only a fragment of its pathway.

reaction | equation | compartment | EC | gene rule | PMID
glycerol:NADP+ 2-oxidoreductase (glycerone-forming) (1.1.1.156) | dihydroxyacetone + H+ + NADPH(4-) -> glycerol + NADP(3-) | cytosol | 1.1.1.156 | CCE92434 or CCE91607 | -
glycerol:NADP+ oxidoreductase (1.1.1.2|1.1.1.21|1.1.1.72|1.1.1.372) | D-glyceraldehyde + H+ + NADPH(4-) -> glycerol + NADP(3-) | cytosol | 1.1.1.2, 1.1.1.21, 1.1.1.72, 1.1.1.372 | CCE93041 or CCE92266 | -
D-Glyceraldehyde:NAD+ oxidoreductase (1.2.1.3) | D-glyceraldehyde + water + NAD(1-) -> D-glycerate + 2 H+ + NADH(2-) | cytosol | 1.2.1.3 | CCE89546 or CCE94304 or CCE94042 | -
acyl-CoA:sn-glycerol-3-phosphate 1-O-acyltransferase (2.3.1.15) | acyl-CoA + sn-glycerol 3-phosphate(2-) + 2 H+ -> 1-acyl-sn-glycerol 3-phosphate + coenzyme A(4-) | cytosol | 2.3.1.15 | CCE90404 or CCE93062 | -
acyl-CoA:1-acyl-sn-glycerol-3-phosphate 2-O-acyltransferase (2.3.1.51) | 1-acyl-sn-glycerol 3-phosphate + acyl-CoA -> coenzyme A(4-) + 2 H+ + phosphatidate | cytosol | 2.3.1.51 | CCE90361 | -
acyl-CoA:2-acylglycerol O-acyltransferase (2.3.1.22) | acyl-CoA + 2-monoglyceride + 2 H+ -> 1,2-diacyl-sn-glycerol + coenzyme A(4-) | cytosol | 2.3.1.22 | CCE89953 | -
ATP:glycerone phosphotransferase (2.7.1.29) | ATP(4-) + dihydroxyacetone -> ADP(3-) + glycerone phosphate + H+ | cytosol | 2.7.1.29 | CCE90907 or CCE91668 | -
ATP:glycerol 3-phosphotransferase (2.7.1.30) | ATP(4-) + glycerol -> ADP(3-) + sn-glycerol 3-phosphate(2-) + H+ | mitochondrion | 2.7.1.30 | CCE93549 | -
1-acylglycerol acylhydrolase (3.1.1.23) | 1-acylglycerol + water -> fatty acid + glycerol | cytosol | 3.1.1.23 | CCE89599 | -
sn-glycerol-3-phosphate phosphohydrolase (3.1.3.21) | sn-glycerol 3-phosphate(2-) + water -> glycerol + hydrogenphosphate | cytosol | 3.1.3.21 | CCE94059 or CCE92082 | -

Subsystem: Glycerolipid metabolism